Miscellaneous in Streptococcus mutans OMZ175
Subsystem of AGORA2 Streptococcus mutans OMZ175, a genome-scale metabolic model of Streptococcus mutans OMZ175, version 2.01. It holds 6 reactions and 10 genes.

- L-arginine + Glyceraldehyde 3-phosphate <=> H+ + L-N2-(2-Carboxyethyl)arginine + phosphate in the cytosol. D-Glyceraldehyde 3-phosphate phosphatase, encoded by WP_002266964.1 or SMU109_RS05780 or SMU109_RS03310 or murA [WP_002262937.1].
- CO2 + H2O <=> H+ + Bicarbonate in the cytosol. Carboxylic Acid Dissociation (EC 4.2.1.1), encoded by (WP_002291008.1 or SMU109_RS05415 or SMU109_RS04205) or WP_002262519.1. MetaNetX MNXR2856.
- 2-Hydroxymethylnaphthalene + NAD+ <=> 2-Naphthaldehyde + H+ + NADH in the cytosol. alcohol:NAD+ oxidoreductase, encoded by SMU109_RS09530 or SMU109_RS02505.
- 1-Hydroxymethylnaphthalene + NAD+ <=> 1-Naphthaldehyde + H+ + NADH in the cytosol. alcohol:NAD+ oxidoreductase, encoded by SMU109_RS02505 or SMU109_RS09530.
- Primary alcohol + NAD+ <=> Aldehyde + H+ + NADH in the cytosol. primary_alcohol:NAD+ oxidoreductase, encoded by SMU109_RS02505 or SMU109_RS09530.
- Secondary alcohol + NAD+ <=> H+ + Ketone + NADH in the cytosol. Secondary_alcohol:NAD+ oxidoreductase, encoded by SMU109_RS02505 or SMU109_RS09530.